AGORA 1.03 Cronobacter sakazakii ATCC BAA-894: Glycerophospholipid metabolism (part 1 of 2)
Organism: Cronobacter sakazakii ATCC BAA-894
190 reactions and 28 genes.

reaction | equation | compartment | EC | gene rule | PMID
AIHPDCOATA: 14-methyl-hexa-decanoyl-ACP[acyl-carrier-protein] transferase | 14-methyl-hexa-decanoyl-ACP + CoA <-> acyl carrier protein + fa12coa,Anteiso-C17:0 CoA Anteisoheptadecanoyl-CoA | cytosol | - | g.683.peg.1760 | -
2MBCOATA: 2-methylbutanoyl-CoA[acyl-carrier-protein] transferase | 2-methylbutanoyl-CoA(4-) + acyl carrier protein <-> 2-methylbutanoyl-ACP,2-methylbutyryl-ACP + CoA | cytosol | - | g.683.peg.1760 | -
AIPDCOATA: 12-methyl-tetra-decanoyl-ACP[acyl-carrier-protein] transferase | 12-methyl-tetra-decanoyl-ACP + CoA <-> acyl carrier protein + fa4coa,Anteiso-C15:0 CoA Anteisopentadecanoyl-CoA | cytosol | - | g.683.peg.1760 | -
IBCOATA: 2-methylpropionyl-CoA[acyl-carrier-protein] transferase | acyl carrier protein + isobutyryl-CoA(4-) <-> 2-methylpropionyl-ACP,isobutyryl-ACP + CoA | cytosol | - | g.683.peg.1760 | -
IHDCOATA: 14-methyl-pentadecanoyl-ACP[acyl-carrier-protein] transferase | 14-methyl-pentadecanoyl-ACP + CoA <-> acyl carrier protein + fa6coa,Iso-C16:0 CoA Isohexadecanoyl-CoA | cytosol | - | g.683.peg.1760 | -
IHPDCOATA: 15-methyl-hexa-decanoyl-ACP[acyl-carrier-protein] transferase | 15-methyl-hexa-decanoyl-ACP + CoA <-> acyl carrier protein + fa11coa, Iso-C17:0 CoA Isoheptadecanoyl-CoA | cytosol | - | g.683.peg.1760 | -
IPDCOATA: 13-methyl-tetra-decanoyl-ACP[acyl-carrier-protein] transferase | 13-methyl-tetra-decanoyl-ACP + CoA <-> acyl carrier protein + fa3coa,Iso-C15:0 CoA Isopentadecanoyl-CoA | cytosol | - | g.683.peg.1760 | -
ITDCOATA: 12-methyl-tridecanoyl-ACP[acyl-carrier-protein] transferase | 12-methyl-tridecanoyl-ACP + CoA <-> acyl carrier protein + fa1coa,Iso-C14:0 CoA Isotetradecanoyl-CoA | cytosol | - | g.683.peg.1760 | -
IVCOATA: 3-methylbutanoyl-CoA[acyl-carrier-protein] transferase | acyl carrier protein + Isovaleryl-CoA <-> 3-methylbutanoyl-ACP,isovaleryl-ACP + CoA | cytosol | - | g.683.peg.1760 | -
PMTCOATA: hexadecanoyl-ACP[acyl-carrier-protein] transferase | CoA + Palmitoyl-ACP (n-C16:0ACP) <-> acyl carrier protein + Palmitoyl-CoA (n-C16:0CoA) | cytosol | - | g.683.peg.1760 | -
STCOATA: stearyl-ACP[acyl-carrier-protein] transferase | CoA + Octadecanoyl-ACP (n-C18:0ACP) <-> acyl carrier protein + Stearoyl-CoA (n-C18:0CoA) | cytosol | - | g.683.peg.1760 | -
TDCOATA: tetradecanoyl-ACP[acyl-carrier-protein] transferase | CoA + Myristoyl-ACP (n-C14:0ACP) <-> acyl carrier protein + Tetradecanoyl-CoA (n-C14:0CoA) | cytosol | - | g.683.peg.1760 | -
ACOAAGPAT140: myristoyl-1-acylglycerol-3-phosphate O-acyltransferase | 1-tetradecanoyl-sn-glycerol 3-phosphate + Tetradecanoyl-CoA (n-C14:0CoA) -> CoA + 1,2-ditetradecanoyl-sn-glycerol 3-phosphate | cytosol | - | g.683.peg.2340 | -
DASYN140: CDP-diacylglycerol synthetase (n-C14:0) | CTP + H+ + 1,2-ditetradecanoyl-sn-glycerol 3-phosphate -> CDP-1,2-ditetradecanoylglycerol + Diphosphate | cytosol | 2.7.7.41 | g.683.peg.1846 | -
CDAPPA140: CDP-Diacylglycerol pyrophostatase (n-C14:0) | CDP-1,2-ditetradecanoylglycerol + H2O -> CMP + 2 H+ + 1,2-ditetradecanoyl-sn-glycerol 3-phosphate | cytosol | 3.6.1.26 | g.683.peg.2420 | -
PGSA140: Phosphatidylglycerol synthase (n-C14:0) | CDP-1,2-ditetradecanoylglycerol + Glycerol 3-phosphate -> CMP + H+ + Phosphatidylglycerophosphate (ditetradecanoyl, n-C14:0) | cytosol | - | g.683.peg.412 | -
PGPP140: phosphatidylglycerol phosphate phosphatase (n-C14:0) | H2O + Phosphatidylglycerophosphate (ditetradecanoyl, n-C14:0) -> Phosphatidylglycerol (ditetradecanoyl, n-C14:0) + phosphate | cytosol | - | g.683.peg.1476 or g.683.peg.958 | -
CLPNS140: myristoyl-cardiolipin synthase | 2 Phosphatidylglycerol (ditetradecanoyl, n-C14:0) <-> cardiolipin (tetratetradecanoyl, n-C14:0) + Glycerol | cytosol | - | g.683.peg.566 or g.683.peg.1222 | -
CLPNS160: palmitoyl-cardiolipin synthase | 2 Phosphatidylglycerol (dihexadecanoyl, n-C16:0) <-> cardiolipin (tetrahexadecanoyl, n-C16:0) + Glycerol | cytosol | - | g.683.peg.1222 or g.683.peg.566 | -
CLPNS180: stearoyl-cardiolipin synthase | 2 Phosphatidylglycerol (dioctadecanoyl, n-C18:0) <-> cardiolipin (tetraoctadecanoyl, n-C18:0) + Glycerol | cytosol | - | g.683.peg.566 or g.683.peg.1222 | -
CLPNSAI15: anteisopentadecanoyl-cardiolipin synthase | 2 Phosphatidylglycerol (12-methyl-tetradecanoyl, anteiso-C15) <-> cardiolipin (12-methyl-tetradecanoyl, anteiso-C15) + Glycerol | cytosol | - | g.683.peg.1222 or g.683.peg.566 | -
CLPNSAI17: anteisoheptadecanoyl-cardiolipin synthase | 2 Phosphatidylglycerol (14-methyl-hexadecanoyl, anteiso-C17) <-> cardiolipin (14-methyl-hexadecanoyl, anteiso-C17) + Glycerol | cytosol | - | g.683.peg.1222 or g.683.peg.566 | -
CLPNSI14: isotetradecanoyl-cardiolipin synthase | 2 Phosphatidylglycerol (12-methyltridecanoyl, iso-C14) <-> cardiolipin (12-methyl-tridecanoyl, iso-C14) + Glycerol | cytosol | - | g.683.peg.566 or g.683.peg.1222 | -
CLPNSI15: isopentadecanoyl-cardiolipin synthase | 2 Phosphatidylglycerol (13-methyltetradecanoyl, iso-C15) <-> cardiolipin (13-methyl-tetradecanoyl, iso-C15) + Glycerol | cytosol | - | g.683.peg.566 or g.683.peg.1222 | -
CLPNSI16: isohexadecanoyl-cardiolipin synthase | 2 Phosphatidylglycerol (14-methylpentadecanoyl, iso-C16) <-> cardiolipin (14-methyl-pentadecanoyl, iso-C16) + Glycerol | cytosol | - | g.683.peg.1222 or g.683.peg.566 | -
CLPNSI17: isoheptadecanoyl-cardiolipin synthase | 2 Phosphatidylglycerol (15-methyl-hexadecanoyl, iso-C17) <-> cardiolipin (15-methyl-hexadecanoyl, iso-C17) + Glycerol | cytosol | - | g.683.peg.1222 or g.683.peg.566 | -
GLYCDx: Glycerol dehydrogenase | Glycerol + NAD+ -> glycerone + H+ + NADH | cytosol | 1.1.1.6 | (g.683.peg.2375 or g.683.peg.3429 or g.683.peg.2198) or (g.683.peg.2375 or g.683.peg.2198 or g.683.peg.3429) | -
DHAK: dihydroxyacetone kinase | ATP + glycerone -> ADP + Dihydroxyacetone phosphate + H+ | cytosol | 2.7.1.29 | g.683.peg.2937 or g.683.peg.2905 or g.683.peg.2002 | -
G3PD1: Glycerol-3-Phosphate Dehydrogenase (NAD) | Glycerol 3-phosphate + NAD+ <-> Dihydroxyacetone phosphate + H+ + NADH | cytosol | 1.1.1.8, 1.1.1.94 | g.683.peg.2193 or g.683.peg.2193 | -
G3PD2: glycerol-3-phosphate dehydrogenase (NADP) | Glycerol 3-phosphate + NADP+ <-> Dihydroxyacetone phosphate + H+ + NADPH | cytosol | 1.1.1.94 | g.683.peg.2193 or g.683.peg.2193 | -
GLYK: Glycerol Kinase | ATP + Glycerol -> ADP + Glycerol 3-phosphate + H+ | cytosol | 2.7.1.30 | g.683.peg.2648 | -
G3PAT120: glycerol-3-phosphate acyltransferase (C12:0) | Dodecanoyl-ACP (n-C12:0ACP) + Glycerol 3-phosphate -> 1-acyl-sn-glycerol 3-phosphate(2-) + acyl carrier protein | cytosol | 2.3.1.15 | g.683.peg.3389 or (g.683.peg.1977 and g.683.peg.2993) | -
AGPAT120: 1-tetradecanoyl-sn-glycerol 3-phosphate O-acyltransferase (n-C12:0) | 1-acyl-sn-glycerol 3-phosphate(2-) + Dodecanoyl-ACP (n-C12:0ACP) -> acyl carrier protein + 1,2-didodecanoyl-sn-glycerol 3-phosphate | cytosol | 2.3.1.51 | g.683.peg.2340 | -
DASYN120: CDP-diacylglycerol synthetase (n-C12:0) | CTP + H+ + 1,2-didodecanoyl-sn-glycerol 3-phosphate -> CDP-1,2-didodecanoylglycerol + Diphosphate | cytosol | 2.7.7.41 | g.683.peg.1846 | -
CDAPPA120: CDP-Diacylglycerol pyrophostatase (n-C12:0) | CDP-1,2-didodecanoylglycerol + H2O -> CMP + 2 H+ + 1,2-didodecanoyl-sn-glycerol 3-phosphate | cytosol | 3.6.1.26 | g.683.peg.2420 | -
PGSA120: Phosphatidylglycerol synthase (n-C12:0) | CDP-1,2-didodecanoylglycerol + Glycerol 3-phosphate -> CMP + H+ + Phosphatidylglycerophosphate (didodecanoyl, n-C12:0) | cytosol | 2.7.8.5 | g.683.peg.412 | -
PGPP120: phosphatidylglycerol phosphate phosphatase (n-C14:0) | H2O + Phosphatidylglycerophosphate (didodecanoyl, n-C12:0) -> Phosphatidylglycerol (didodecanoyl, n-C12:0) + phosphate | cytosol | 3.1.3.27 | g.683.peg.1476 or g.683.peg.958 | -
PSSA120: Phosphatidylserine syntase (n-C12:0) | CDP-1,2-didodecanoylglycerol + L-serine -> CMP + H+ + phosphatidylserine (didodecanoyl, n-C12:0) | cytosol | 2.7.8.8 | g.683.peg.3865 | -
PSD120: Phosphatidylserine decarboxylase (n-C12:0) | H+ + phosphatidylserine (didodecanoyl, n-C12:0) -> CO2 + phosphatidylethanolamine (didodecanoyl, n-C12:0) | cytosol | 4.1.1.65 | g.683.peg.645 | -
LPLIPAL1A120: Lysophospholipase L1 (2-acylglycerophosphotidate, n-C12:0) | 1-acyl-sn-glycerol 3-phosphate(2-) + H2O -> laurate + Glycerol 3-phosphate + H+ | cytosol | - | g.683.peg.2145 | -
G3PAT140: glycerol-3-phosphate acyltransferase (C14:0) | Glycerol 3-phosphate + Myristoyl-ACP (n-C14:0ACP) -> 1-tetradecanoyl-sn-glycerol 3-phosphate + acyl carrier protein | cytosol | 2.3.1.15 | g.683.peg.3389 or (g.683.peg.2993 and g.683.peg.1977) | -
AGPAT140: 1-tetradecanoyl-sn-glycerol 3-phosphate O-acyltransferase (n-C14:0) | 1-tetradecanoyl-sn-glycerol 3-phosphate + Myristoyl-ACP (n-C14:0ACP) -> acyl carrier protein + 1,2-ditetradecanoyl-sn-glycerol 3-phosphate | cytosol | 2.3.1.51 | g.683.peg.2340 | -
LPLIPAL1A140: Lysophospholipase L1 (2-acylglycerophosphotidate, n-C14:0) | 1-tetradecanoyl-sn-glycerol 3-phosphate + H2O -> Glycerol 3-phosphate + H+ + tetradecanoate (n-C14:0) | cytosol | - | g.683.peg.2145 | -
G3PAT141: glycerol-3-phosphate acyltransferase (C14:1) | Glycerol 3-phosphate + cis-tetradec-7-enoyl-[acyl-carrier protein] (n-C14:1) -> 1-tetradec-7-enoyl-sn-glycerol 3-phosphate + acyl carrier protein | cytosol | 2.3.1.15 | g.683.peg.3389 or (g.683.peg.2993 and g.683.peg.1977) | -
AGPAT141: 1-tetradec-7-enoyl-sn-glycerol 3-phosphate O-acyltransferase (n-C14:1) | 1-tetradec-7-enoyl-sn-glycerol 3-phosphate + cis-tetradec-7-enoyl-[acyl-carrier protein] (n-C14:1) -> acyl carrier protein + 1,2-ditetradec-7-enoyl-sn-glycerol 3-phosphate | cytosol | 2.3.1.51 | g.683.peg.2340 | -
DASYN141: CDP-diacylglycerol synthetase (n-C14:1) | CTP + H+ + 1,2-ditetradec-7-enoyl-sn-glycerol 3-phosphate -> CDP-1,2-ditetradec-7-enoylglycerol + Diphosphate | cytosol | 2.7.7.41 | g.683.peg.1846 | -
CDAPPA141: CDP-Diacylglycerol pyrophostatase (n-C14:1) | CDP-1,2-ditetradec-7-enoylglycerol + H2O -> CMP + 2 H+ + 1,2-ditetradec-7-enoyl-sn-glycerol 3-phosphate | cytosol | 3.6.1.26 | g.683.peg.2420 | -
PGSA141: Phosphatidylglycerol synthase (n-C14:1) | CDP-1,2-ditetradec-7-enoylglycerol + Glycerol 3-phosphate -> CMP + H+ + Phosphatidylglycerophosphate (ditetradec-7-enoyl, n-C14:1) | cytosol | - | g.683.peg.412 | -
PGPP141: phosphatidylglycerol phosphate phosphatase (n-C14:1) | H2O + Phosphatidylglycerophosphate (ditetradec-7-enoyl, n-C14:1) -> Phosphatidylglycerol (ditetradec-7-enoyl, n-C14:1) + phosphate | cytosol | - | g.683.peg.1476 or g.683.peg.958 | -
PSSA141: Phosphatidylserine syntase (n-C14:1) | CDP-1,2-ditetradec-7-enoylglycerol + L-serine -> CMP + H+ + phosphatidylserine (ditetradec-7-enoyl, n-C14:1) | cytosol | - | g.683.peg.3865 | -
PSD141: Phosphatidylserine decarboxylase (n-C14:1) | H+ + phosphatidylserine (ditetradec-7-enoyl, n-C14:1) -> CO2 + phosphatidylethanolamine (ditetradec-7-enoyl, n-C14:1) | cytosol | - | g.683.peg.645 | -
LPLIPAL1A141: Lysophospholipase L1 (2-acylglycerophosphotidate, n-C14:1) | 1-tetradec-7-enoyl-sn-glycerol 3-phosphate + H2O -> Glycerol 3-phosphate + H+ + tetradecenoate (n-C14:1) | cytosol | - | g.683.peg.2145 | -
G3PAT160: glycerol-3-phosphate acyltransferase (C16:0) | Glycerol 3-phosphate + Palmitoyl-ACP (n-C16:0ACP) -> 1-hexadecanoyl-sn-glycerol 3-phosphate + acyl carrier protein | cytosol | 2.3.1.15 | g.683.peg.3389 or (g.683.peg.1977 and g.683.peg.2993) | -
ACOAAGPAT160: palmitoyl-1-acylglycerol-3-phosphate O-acyltransferase | 1-hexadecanoyl-sn-glycerol 3-phosphate + Palmitoyl-CoA (n-C16:0CoA) -> CoA + 1,2-dihexadecanoyl-sn-glycerol 3-phosphate | cytosol | - | g.683.peg.2340 | -
DASYN160: CDP-diacylglycerol synthetase (n-C16:0) | CTP + H+ + 1,2-dihexadecanoyl-sn-glycerol 3-phosphate -> CDP-1,2-dihexadecanoylglycerol + Diphosphate | cytosol | 2.7.7.41 | g.683.peg.1846 | -
CDAPPA160: CDP-Diacylglycerol pyrophostatase (n-C16:0) | CDP-1,2-dihexadecanoylglycerol + H2O -> CMP + 2 H+ + 1,2-dihexadecanoyl-sn-glycerol 3-phosphate | cytosol | 3.6.1.26 | g.683.peg.2420 | -
PGSA160: Phosphatidylglycerol synthase (n-C16:0) | CDP-1,2-dihexadecanoylglycerol + Glycerol 3-phosphate -> CMP + H+ + Phosphatidylglycerophosphate (dihexadecanoyl, n-C16:0) | cytosol | 2.7.8.5 | g.683.peg.412 | -
PGPP160: phosphatidylglycerol phosphate phosphatase (n-C16:0) | H2O + Phosphatidylglycerophosphate (dihexadecanoyl, n-C16:0) -> Phosphatidylglycerol (dihexadecanoyl, n-C16:0) + phosphate | cytosol | 3.1.3.27 | g.683.peg.1476 or g.683.peg.958 | -
PSSA160: Phosphatidylserine syntase (n-C16:0) | CDP-1,2-dihexadecanoylglycerol + L-serine -> CMP + H+ + phosphatidylserine (dihexadecanoyl, n-C16:0) | cytosol | 2.7.8.8 | g.683.peg.3865 | -
PSD160: Phosphatidylserine decarboxylase (n-C16:0) | H+ + phosphatidylserine (dihexadecanoyl, n-C16:0) -> CO2 + phosphatidylethanolamine (dihexadecanoyl, n-C16:0) | cytosol | 4.1.1.65 | g.683.peg.645 | -
AGPAT160: 1-hexadecanoyl-sn-glycerol 3-phosphate O-acyltransferase (n-C16:0) | 1-hexadecanoyl-sn-glycerol 3-phosphate + Palmitoyl-ACP (n-C16:0ACP) -> acyl carrier protein + 1,2-dihexadecanoyl-sn-glycerol 3-phosphate | cytosol | 2.3.1.51 | g.683.peg.2340 | -
LPLIPAL1A160: Lysophospholipase L1 (2-acylglycerophosphotidate, n-C16:0) | 1-hexadecanoyl-sn-glycerol 3-phosphate + H2O -> Glycerol 3-phosphate + H+ + Hexadecanoate (n-C16:0) | cytosol | - | g.683.peg.2145 | -
G3PAT161: glycerol-3-phosphate acyltransferase (C16:1) | Glycerol 3-phosphate + cis-hexadec-9-enoyl-[acyl-carrier protein] (n-C16:1) -> 1-hexadec-9-enoyl-sn-glycerol 3-phosphate + acyl carrier protein | cytosol | 2.3.1.15 | g.683.peg.3389 or (g.683.peg.2993 and g.683.peg.1977) | -
AGPAT161: 1-hexadec-7-enoyl-sn-glycerol 3-phosphate O-acyltransferase (n-C16:1) | 1-hexadec-9-enoyl-sn-glycerol 3-phosphate + cis-hexadec-9-enoyl-[acyl-carrier protein] (n-C16:1) -> acyl carrier protein + 1,2-dihexadec-9-enoyl-sn-glycerol 3-phosphate | cytosol | 2.3.1.51 | g.683.peg.2340 | -
DASYN161: CDP-diacylglycerol synthetase (n-C16:1) | CTP + H+ + 1,2-dihexadec-9-enoyl-sn-glycerol 3-phosphate -> CDP-1,2-dihexadec-9-enoylglycerol + Diphosphate | cytosol | 2.7.7.41 | g.683.peg.1846 | -
CDAPPA161: CDP-Diacylglycerol pyrophostatase (n-C16:1) | CDP-1,2-dihexadec-9-enoylglycerol + H2O -> CMP + 2 H+ + 1,2-dihexadec-9-enoyl-sn-glycerol 3-phosphate | cytosol | 3.6.1.26 | g.683.peg.2420 | -
PGSA161: Phosphatidylglycerol synthase (n-C16:1) | CDP-1,2-dihexadec-9-enoylglycerol + Glycerol 3-phosphate -> CMP + H+ + Phosphatidylglycerophosphate (dihexadec-9-enoyl, n-C16:1) | cytosol | 2.7.8.5 | g.683.peg.412 | -
PGPP161: phosphatidylglycerol phosphate phosphatase (n-C16:1) | H2O + Phosphatidylglycerophosphate (dihexadec-9-enoyl, n-C16:1) -> Phosphatidylglycerol (dihexadec-9-enoyl, n-C16:1) + phosphate | cytosol | 3.1.3.27 | g.683.peg.1476 or g.683.peg.958 | -
PSSA161: Phosphatidylserine syntase (n-C16:1) | CDP-1,2-dihexadec-9-enoylglycerol + L-serine -> CMP + H+ + phosphatidylserine (dihexadec-9-enoyl, n-C16:1) | cytosol | 2.7.8.8 | g.683.peg.3865 | -
PSD161: Phosphatidylserine decarboxylase (n-C16:1) | H+ + phosphatidylserine (dihexadec-9-enoyl, n-C16:1) -> CO2 + phosphatidylethanolamine (dihexadec-9enoyl, n-C16:1) | cytosol | 4.1.1.65 | g.683.peg.645 | -
LPLIPAL1A161: Lysophospholipase L1 (2-acylglycerophosphotidate, n-C16:1) | 1-hexadec-9-enoyl-sn-glycerol 3-phosphate + H2O -> Glycerol 3-phosphate + H+ + Hexadecenoate (n-C16:1) | cytosol | - | g.683.peg.2145 | -
G3PAT180: glycerol-3-phosphate acyltransferase (C18:0) | Glycerol 3-phosphate + Octadecanoyl-ACP (n-C18:0ACP) -> 1-octadecanoyl-sn-glycerol 3-phosphate + acyl carrier protein | cytosol | 2.3.1.15 | g.683.peg.3389 or (g.683.peg.2993 and g.683.peg.1977) | -
ACOAAGPAT180: stearoyl-1-acylglycerol-3-phosphate O-acyltransferase | 1-octadecanoyl-sn-glycerol 3-phosphate + Stearoyl-CoA (n-C18:0CoA) -> CoA + 1,2-dioctadecanoyl-sn-glycerol 3-phosphate | cytosol | - | g.683.peg.2340 | -
DASYN180: CDP-diacylglycerol synthetase (n-C18:0) | CTP + H+ + 1,2-dioctadecanoyl-sn-glycerol 3-phosphate -> CDP-1,2-dioctadecanoylglycerol + Diphosphate | cytosol | 2.7.7.41 | g.683.peg.1846 | -
CDAPPA180: CDP-Diacylglycerol pyrophostatase (n-C18:0) | CDP-1,2-dioctadecanoylglycerol + H2O -> CMP + 2 H+ + 1,2-dioctadecanoyl-sn-glycerol 3-phosphate | cytosol | 3.6.1.26 | g.683.peg.2420 | -
PGSA180: Phosphatidylglycerol synthase (n-C18:0) | CDP-1,2-dioctadecanoylglycerol + Glycerol 3-phosphate -> CMP + H+ + Phosphatidylglycerophosphate (dioctadecanoyl, n-C18:0) | cytosol | 2.7.8.5 | g.683.peg.412 | -
PGPP180: phosphatidylglycerol phosphate phosphatase (n-C18:0) | H2O + Phosphatidylglycerophosphate (dioctadecanoyl, n-C18:0) -> Phosphatidylglycerol (dioctadecanoyl, n-C18:0) + phosphate | cytosol | 3.1.3.27 | g.683.peg.1476 or g.683.peg.958 | -
PSSA180: Phosphatidylserine syntase (n-C18:0) | CDP-1,2-dioctadecanoylglycerol + L-serine -> CMP + H+ + phosphatidylserine (dioctadecanoyl, n-C18:0) | cytosol | 2.7.8.8 | g.683.peg.3865 | -
PSD180: Phosphatidylserine decarboxylase (n-C18:0) | H+ + phosphatidylserine (dioctadecanoyl, n-C18:0) -> CO2 + phosphatidylethanolamine (dioctadecanoyl, n-C18:0) | cytosol | 4.1.1.65 | g.683.peg.645 | -
AGPAT180: 1-octadecanoyl-sn-glycerol 3-phosphate O-acyltransferase (n-C18:0) | 1-octadecanoyl-sn-glycerol 3-phosphate + Octadecanoyl-ACP (n-C18:0ACP) -> acyl carrier protein + 1,2-dioctadecanoyl-sn-glycerol 3-phosphate | cytosol | 2.3.1.51 | g.683.peg.2340 | -
LPLIPAL1A180: Lysophospholipase L1 (2-acylglycerophosphotidate, n-C18:0) | 1-octadecanoyl-sn-glycerol 3-phosphate + H2O -> Glycerol 3-phosphate + H+ + octadecanoate (n-C18:0) | cytosol | - | g.683.peg.2145 | -
G3PAT181: glycerol-3-phosphate acyltransferase (C18:1) | Glycerol 3-phosphate + cis-octadec-11-enoyl-[acyl-carrier protein] (n-C18:1) -> 1-octadec-11-enoyl-sn-glycerol 3-phosphate + acyl carrier protein | cytosol | 2.3.1.15 | g.683.peg.3389 or (g.683.peg.2993 and g.683.peg.1977) | -
AGPAT181: 1-octadec-7-enoyl-sn-glycerol 3-phosphate O-acyltransferase (n-C18:1) | 1-octadec-11-enoyl-sn-glycerol 3-phosphate + cis-octadec-11-enoyl-[acyl-carrier protein] (n-C18:1) -> acyl carrier protein + 1,2-dioctadec-11-enoyl-sn-glycerol 3-phosphate | cytosol | 2.3.1.51 | g.683.peg.2340 | -
DASYN181: CDP-diacylglycerol synthetase (n-C18:1) | CTP + H+ + 1,2-dioctadec-11-enoyl-sn-glycerol 3-phosphate -> CDP-1,2-dioctadec-11-enoylglycerol + Diphosphate | cytosol | 2.7.7.41 | g.683.peg.1846 | -
CDAPPA181: CDP-Diacylglycerol pyrophostatase (n-C18:1) | CDP-1,2-dioctadec-11-enoylglycerol + H2O -> CMP + 2 H+ + 1,2-dioctadec-11-enoyl-sn-glycerol 3-phosphate | cytosol | 3.6.1.26 | g.683.peg.2420 | -
PGSA181: Phosphatidylglycerol synthase (n-C18:1) | CDP-1,2-dioctadec-11-enoylglycerol + Glycerol 3-phosphate -> CMP + H+ + Phosphatidylglycerophosphate (dioctadec-11-enoyl, n-C18:1) | cytosol | 2.7.8.5 | g.683.peg.412 | -
PGPP181: phosphatidylglycerol phosphate phosphatase (n-C18:1) | H2O + Phosphatidylglycerophosphate (dioctadec-11-enoyl, n-C18:1) -> Phosphatidylglycerol (dioctadec-11-enoyl, n-C18:1) + phosphate | cytosol | 3.1.3.27 | g.683.peg.1476 or g.683.peg.958 | -
PSSA181: Phosphatidylserine syntase (n-C18:1) | CDP-1,2-dioctadec-11-enoylglycerol + L-serine -> CMP + H+ + phosphatidylserine (dioctadec-11-enoyl, n-C18:1) | cytosol | 2.7.8.8 | g.683.peg.3865 | -
PSD181: Phosphatidylserine decarboxylase (n-C18:1) | H+ + phosphatidylserine (dioctadec-11-enoyl, n-C18:1) -> CO2 + phosphatidylethanolamine (dioctadec-11-enoyl, n-C18:1) | cytosol | 4.1.1.65 | g.683.peg.645 | -
LPLIPAL1A181: Lysophospholipase L1 (2-acylglycerophosphotidate, n-C18:1) | 1-octadec-11-enoyl-sn-glycerol 3-phosphate + H2O -> Glycerol 3-phosphate + H+ + octadecenoate (n-C18:1) | cytosol | - | g.683.peg.2145 | -
G3PATAI15: anteisopentadecanoyl-glycerol-3-phosphate O-acyltransferase | fa4coa,Anteiso-C15:0 CoA Anteisopentadecanoyl-CoA + Glycerol 3-phosphate + H+ -> 1-anteisopentadecanoyl-sn-glycerol 3-phosphate (12-methyl-tetradecanoyl, anteiso-C15) + CoA | cytosol | - | g.683.peg.3389 or (g.683.peg.2993 and g.683.peg.1977) | -
ACOAAGPATAI15: anteisopentadecanoyl-1-acylglycerol-3-phosphate O-acyltransferase | 1-anteisopentadecanoyl-sn-glycerol 3-phosphate (12-methyl-tetradecanoyl, anteiso-C15) + fa4coa,Anteiso-C15:0 CoA Anteisopentadecanoyl-CoA -> CoA + H+ + 1,2-dianteisopentadecanoyl-sn-glycerol 3-phosphate (12-methyl-tetradecanoyl, anteiso-C15) | cytosol | - | g.683.peg.2340 | -
DASYNAI15: anteisopentadecanoyl-phosphatidate cytidylyltransferase | CTP + H+ + 1,2-dianteisopentadecanoyl-sn-glycerol 3-phosphate (12-methyl-tetradecanoyl, anteiso-C15) -> CDP-1,2-dianteisopentadecanoylglycerol (12-methyl-tetradecanoyl, anteiso-C15) + Diphosphate | cytosol | - | g.683.peg.1846 | -
PGSAAI15: anteisopentadecanoyl-CDPdiacylglycerolsn-glycerol-3-phosphate 3-phosphatidyltransferase | CDP-1,2-dianteisopentadecanoylglycerol (12-methyl-tetradecanoyl, anteiso-C15) + Glycerol 3-phosphate -> CMP + H+ + Phosphatidylglycerophosphate (12-methyl-tetradecanoyl, anteiso-C15) | cytosol | - | g.683.peg.412 | -
PGPPAI15: anteisopentadecanoyl-Phosphatidylglycerophosphate phosphohydrolase | H2O + Phosphatidylglycerophosphate (12-methyl-tetradecanoyl, anteiso-C15) -> Phosphatidylglycerol (12-methyl-tetradecanoyl, anteiso-C15) + phosphate | cytosol | - | g.683.peg.1476 or g.683.peg.958 | -
PSSAAI15: anteisopentadecanoyl-CDPdiacylglycerol-serine O-phosphatidyltransferase | CDP-1,2-dianteisopentadecanoylglycerol (12-methyl-tetradecanoyl, anteiso-C15) + L-serine -> CMP + H+ + Phosphatidylserine (12-methyl-tetradecanoyl, anteiso-C15) | cytosol | - | g.683.peg.3865 | -
PSDAI15: anteisopentadecanoyl-phosphatidylserine decarboxylase | H+ + Phosphatidylserine (12-methyl-tetradecanoyl, anteiso-C15) -> CO2 + Phosphatidylethanolamine (12-methyl-tetradecanoyl, anteiso-C15) | cytosol | - | g.683.peg.645 | -
G3PATAI17: anteisoheptadecanoyl-glycerol-3-phosphate O-acyltransferase | fa12coa,Anteiso-C17:0 CoA Anteisoheptadecanoyl-CoA + Glycerol 3-phosphate -> 1-anteisoheptadecanoyl-sn-glycerol 3-phosphate (14-methyl-hexadecanoyl, anteiso-C17) + CoA | cytosol | - | g.683.peg.3389 or (g.683.peg.1977 and g.683.peg.2993) | -
ACOAAGPATAI17: anteisoheptadecanoyl-1-acylglycerol-3-phosphate O-acyltransferase | 1-anteisoheptadecanoyl-sn-glycerol 3-phosphate (14-methyl-hexadecanoyl, anteiso-C17) + fa12coa,Anteiso-C17:0 CoA Anteisoheptadecanoyl-CoA -> CoA + 1,2-dianteisoheptadecanoyl-sn-glycerol 3-phosphate (14-methyl-hexadecanoyl, anteiso-C17) | cytosol | - | g.683.peg.2340 | -